One subsystem of 142.3 (emmamglass/PATHGENN), a genome-scale metabolic model of Borrelia turicatae: 3 reactions and 3 genes.
The model file names no subsystems; reactions are grouped by the subsystem or pathway that their identifiers have in BiGG, VMH, KEGG or MetaCyc, so a group may be only a fragment of its pathway.
The model names genes by KEGG entries, such as bbgw:UT28_C0001G0808. These are probably homologs, not this organism's own genes.

1. 10-Formyltetrahydrofolate:L-methionyl-tRNA N-formyltransferase, EC 2.1.2.9
   10-Formyltetrahydrofolate + L-Methionyl-tRNA <-> N-Formylmethionyl-tRNA + H+ + Tetrahydrofolate  (cytosol)
   Genes: bbgw:UT28_C0001G0808 or btu:BT0064

2. Methenyltetrahydrofolate Cyclohydrolase, EC 3.5.4.9
   H+ + 10-Formyltetrahydrofolate <-> 5-10-Methenyltetrahydrofolate + H2O  (cytosol)
   Genes: btu:BT0026

3. Methylenetetrahydrofolate Dehydrogenase (Nadp+), EC 1.5.1.5
   NADPH + 5-10-Methenyltetrahydrofolate <-> NADP + 5-10-Methylenetetrahydrofolate  (cytosol)
   Genes: btu:BT0026

Subsystem: One carbon pool by folate